Fatty acid metabolism - Rhodoferax koreensis
KEGG pathway rhy01212
Organism: Rhodoferax koreensis (Prokaryotes > Bacteria > Betaproteobacteria > Rhodoferax)
Derived from the reference map by orthology, which does not show that the pathway is active here.
Class: Pathway map

Fatty acid biosynthesis, elongation (module M00083, complete in this genome)
(1) Acetyl-[acyl-carrier protein] + Malonyl-[acyl-carrier protein] => Acetoacetyl-[acp]. Acetyl-[acyl-carrier protein] + Malonyl-[acyl-carrier protein] <=> Acetoacetyl-[acp] + CO2 + Acyl-carrier protein (R04355, EC 2.3.1.179). Catalysed by 3-oxoacyl-[acyl-carrier-protein] synthase II: RD110_06965.
(2) Acetoacetyl-[acp] => (3R)-3-Hydroxybutanoyl-[acyl-carrier protein]. (3R)-3-Hydroxybutanoyl-[acyl-carrier protein] + NADP+ <=> Acetoacetyl-[acp] + NADPH + H+ (R04533, EC 1.1.1.100). Catalysed by 3-oxoacyl-[acyl-carrier protein] reductase: RD110_00060, RD110_02510, fabG (RD110_04670), RD110_05585, RD110_06255, fabG (RD110_06955), RD110_10375, RD110_11790, RD110_13250, RD110_17645, RD110_24515, RD110_24645.
(3) (3R)-3-Hydroxybutanoyl-[acyl-carrier protein] => But-2-enoyl-[acyl-carrier protein]. (3R)-3-Hydroxybutanoyl-[acyl-carrier protein] <=> But-2-enoyl-[acyl-carrier protein] + H2O (R04428, EC 4.2.1.59). Catalysed by 3-hydroxyacyl-[acyl-carrier-protein] dehydratase: RD110_19755.
(4) But-2-enoyl-[acyl-carrier protein] => Butyryl-[acp]. Butyryl-[acp] + NAD+ <=> But-2-enoyl-[acyl-carrier protein] + NADH + H+ (R04429, EC 1.3.1.9). Catalysed by enoyl-[acyl-carrier protein] reductase I: RD110_14510. Alternatively: Butyryl-[acp] + NADP+ <=> But-2-enoyl-[acyl-carrier protein] + NADPH + H+ (R04430, EC 1.3.1.10). Catalysed by enoyl-[acyl-carrier protein] reductase I: RD110_14510.
(5) Butyryl-[acp] + Malonyl-[acyl-carrier protein] => 3-Oxohexanoyl-[acp]. Butyryl-[acp] + Malonyl-[acyl-carrier protein] <=> 3-Oxohexanoyl-[acp] + CO2 + Acyl-carrier protein (R04952, EC 2.3.1.179). Catalysed by 3-oxoacyl-[acyl-carrier-protein] synthase II: RD110_06965.
(6) 3-Oxohexanoyl-[acp] => (3R)-3-Hydroxyhexanoyl-[acyl-carrier protein]. (3R)-3-Hydroxyhexanoyl-[acyl-carrier protein] + NADP+ <=> 3-Oxohexanoyl-[acp] + NADPH + H+ (R04953, EC 1.1.1.100). Catalysed by 3-oxoacyl-[acyl-carrier protein] reductase: RD110_00060, RD110_02510, fabG, RD110_05585, RD110_06255, RD110_10375, RD110_11790, RD110_13250, RD110_17645, RD110_24515, RD110_24645.
(7) (3R)-3-Hydroxyhexanoyl-[acyl-carrier protein] => trans-Hex-2-enoyl-[acp]. (3R)-3-Hydroxyhexanoyl-[acyl-carrier protein] <=> trans-Hex-2-enoyl-[acp] + H2O (R04954, EC 4.2.1.59). Catalysed by 3-hydroxyacyl-[acyl-carrier-protein] dehydratase: RD110_19755.
(8) trans-Hex-2-enoyl-[acp] => Hexanoyl-[acp]. Hexanoyl-[acp] + NAD+ <=> trans-Hex-2-enoyl-[acp] + NADH + H+ (R04955, EC 1.3.1.9). Catalysed by enoyl-[acyl-carrier protein] reductase I: RD110_14510. Alternatively: Hexanoyl-[acp] + NADP+ <=> trans-Hex-2-enoyl-[acp] + NADPH + H+ (R04956, EC 1.3.1.10). Catalysed by enoyl-[acyl-carrier protein] reductase I: RD110_14510.
(9) Hexanoyl-[acp] + Malonyl-[acyl-carrier protein] => 3-Oxooctanoyl-[acp]. Hexanoyl-[acp] + Malonyl-[acyl-carrier protein] <=> 3-Oxooctanoyl-[acp] + CO2 + Acyl-carrier protein (R04957, EC 2.3.1.179). Catalysed by 3-oxoacyl-[acyl-carrier-protein] synthase II: RD110_06965.
(10) 3-Oxooctanoyl-[acp] => (3R)-3-Hydroxyoctanoyl-[acyl-carrier protein]. (3R)-3-Hydroxyoctanoyl-[acyl-carrier protein] + NADP+ <=> 3-Oxooctanoyl-[acp] + NADPH + H+ (R04536, EC 1.1.1.100). Catalysed by 3-oxoacyl-[acyl-carrier protein] reductase: RD110_00060, RD110_02510, fabG, RD110_05585, RD110_06255, RD110_10375, RD110_11790, RD110_13250, RD110_17645, RD110_24515, RD110_24645.
(11) (3R)-3-Hydroxyoctanoyl-[acyl-carrier protein] => trans-Oct-2-enoyl-[acp]. (3R)-3-Hydroxyoctanoyl-[acyl-carrier protein] <=> trans-Oct-2-enoyl-[acp] + H2O (R04537, EC 4.2.1.59). Catalysed by 3-hydroxyacyl-[acyl-carrier-protein] dehydratase: RD110_19755.
(12) trans-Oct-2-enoyl-[acp] => Octanoyl-[acp]. Octanoyl-[acp] + NAD+ <=> trans-Oct-2-enoyl-[acp] + NADH + H+ (R04958, EC 1.3.1.9). Catalysed by enoyl-[acyl-carrier protein] reductase I: RD110_14510. Alternatively: Octanoyl-[acp] + NADP+ <=> trans-Oct-2-enoyl-[acp] + NADPH + H+ (R04959, EC 1.3.1.10). Catalysed by enoyl-[acyl-carrier protein] reductase I: RD110_14510.
(13) Octanoyl-[acp] + Malonyl-[acyl-carrier protein] => 3-Oxodecanoyl-[acp]. Octanoyl-[acp] + Malonyl-[acyl-carrier protein] <=> 3-Oxodecanoyl-[acp] + CO2 + Acyl-carrier protein (R04960, EC 2.3.1.179). Catalysed by 3-oxoacyl-[acyl-carrier-protein] synthase II: RD110_06965.
(14) 3-Oxodecanoyl-[acp] => (3R)-3-Hydroxydecanoyl-[acyl-carrier protein]. (3R)-3-Hydroxydecanoyl-[acyl-carrier protein] + NADP+ <=> 3-Oxodecanoyl-[acp] + NADPH (R04534, EC 1.1.1.100). Catalysed by 3-oxoacyl-[acyl-carrier protein] reductase: RD110_00060, RD110_02510, fabG, RD110_05585, RD110_06255, RD110_10375, RD110_11790, RD110_13250, RD110_17645, RD110_24515, RD110_24645.
(15) (3R)-3-Hydroxydecanoyl-[acyl-carrier protein] => trans-Dec-2-enoyl-[acp]. (3R)-3-Hydroxydecanoyl-[acyl-carrier protein] <=> trans-Dec-2-enoyl-[acp] + H2O (R04535, EC 4.2.1.59). Catalysed by 3-hydroxyacyl-[acyl-carrier-protein] dehydratase: RD110_19755.
(16) trans-Dec-2-enoyl-[acp] => Decanoyl-[acp]. Decanoyl-[acp] + NAD+ <=> trans-Dec-2-enoyl-[acp] + NADH + H+ (R04961, EC 1.3.1.9). Catalysed by enoyl-[acyl-carrier protein] reductase I: RD110_14510. Alternatively: Decanoyl-[acp] + NADP+ <=> trans-Dec-2-enoyl-[acp] + NADPH + H+ (R04962, EC 1.3.1.10). Catalysed by enoyl-[acyl-carrier protein] reductase I: RD110_14510.
(17) Decanoyl-[acp] + Malonyl-[acyl-carrier protein] => 3-Oxododecanoyl-[acp]. Decanoyl-[acp] + Malonyl-[acyl-carrier protein] <=> 3-Oxododecanoyl-[acp] + CO2 + Acyl-carrier protein (R04963, EC 2.3.1.179). Catalysed by 3-oxoacyl-[acyl-carrier-protein] synthase II: RD110_06965.
(18) 3-Oxododecanoyl-[acp] => (3R)-3-Hydroxydodecanoyl-[acyl-carrier protein]. (3R)-3-Hydroxydodecanoyl-[acyl-carrier protein] + NADP+ <=> 3-Oxododecanoyl-[acp] + NADPH + H+ (R04964, EC 1.1.1.100). Catalysed by 3-oxoacyl-[acyl-carrier protein] reductase: RD110_00060, RD110_02510, fabG, RD110_05585, RD110_06255, RD110_10375, RD110_11790, RD110_13250, RD110_17645, RD110_24515, RD110_24645.
(19) (3R)-3-Hydroxydodecanoyl-[acyl-carrier protein] => trans-Dodec-2-enoyl-[acp]. (3R)-3-Hydroxydodecanoyl-[acyl-carrier protein] <=> trans-Dodec-2-enoyl-[acp] + H2O (R04965, EC 4.2.1.59). Catalysed by 3-hydroxyacyl-[acyl-carrier-protein] dehydratase: RD110_19755.
(20) trans-Dodec-2-enoyl-[acp] => Dodecanoyl-[acyl-carrier protein]. Dodecanoyl-[acyl-carrier protein] + NAD+ <=> trans-Dodec-2-enoyl-[acp] + NADH + H+ (R04724, EC 1.3.1.9). Catalysed by enoyl-[acyl-carrier protein] reductase I: RD110_14510. Alternatively: Dodecanoyl-[acyl-carrier protein] + NADP+ <=> trans-Dodec-2-enoyl-[acp] + NADPH + H+ (R04725, EC 1.3.1.10). Catalysed by enoyl-[acyl-carrier protein] reductase I: RD110_14510.
(21) Dodecanoyl-[acyl-carrier protein] + Malonyl-[acyl-carrier protein] => 3-Oxotetradecanoyl-[acp]. Dodecanoyl-[acyl-carrier protein] + Malonyl-[acyl-carrier protein] <=> 3-Oxotetradecanoyl-[acp] + CO2 + Acyl-carrier protein (R04726, EC 2.3.1.179). Catalysed by 3-oxoacyl-[acyl-carrier-protein] synthase II: RD110_06965.
(22) 3-Oxotetradecanoyl-[acp] => (3R)-3-Hydroxytetradecanoyl-[acyl-carrier protein]. (3R)-3-Hydroxytetradecanoyl-[acyl-carrier protein] + NADP+ <=> 3-Oxotetradecanoyl-[acp] + NADPH + H+ (R04566, EC 1.1.1.100). Catalysed by 3-oxoacyl-[acyl-carrier protein] reductase: RD110_00060, RD110_02510, fabG, RD110_05585, RD110_06255, RD110_10375, RD110_11790, RD110_13250, RD110_17645, RD110_24515, RD110_24645.
(23) (3R)-3-Hydroxytetradecanoyl-[acyl-carrier protein] => trans-Tetradec-2-enoyl-[acp]. (3R)-3-Hydroxytetradecanoyl-[acyl-carrier protein] <=> trans-Tetradec-2-enoyl-[acp] + H2O (R04568, EC 4.2.1.59). Catalysed by 3-hydroxyacyl-[acyl-carrier-protein] dehydratase: RD110_19755.
(24) trans-Tetradec-2-enoyl-[acp] => Tetradecanoyl-[acp]. Tetradecanoyl-[acp] + NAD+ <=> trans-Tetradec-2-enoyl-[acp] + NADH + H+ (R04966, EC 1.3.1.9). Catalysed by enoyl-[acyl-carrier protein] reductase I: RD110_14510. Alternatively: Tetradecanoyl-[acp] + NADP+ <=> trans-Tetradec-2-enoyl-[acp] + NADPH + H+ (R04967, EC 1.3.1.10). Catalysed by enoyl-[acyl-carrier protein] reductase I: RD110_14510.
(25) Tetradecanoyl-[acp] + Malonyl-[acyl-carrier protein] => 3-Oxohexadecanoyl-[acp]. Tetradecanoyl-[acp] + Malonyl-[acyl-carrier protein] <=> 3-Oxohexadecanoyl-[acp] + CO2 + Acyl-carrier protein (R04968, EC 2.3.1.179). Catalysed by 3-oxoacyl-[acyl-carrier-protein] synthase II: RD110_06965.
(26) 3-Oxohexadecanoyl-[acp] => (3R)-3-Hydroxypalmitoyl-[acyl-carrier protein]. (3R)-3-Hydroxypalmitoyl-[acyl-carrier protein] + NADP+ <=> 3-Oxohexadecanoyl-[acp] + NADPH + H+ (R04543, EC 1.1.1.100). Catalysed by 3-oxoacyl-[acyl-carrier protein] reductase: RD110_00060, RD110_02510, fabG, RD110_05585, RD110_06255, RD110_10375, RD110_11790, RD110_13250, RD110_17645, RD110_24515, RD110_24645.
(27) (3R)-3-Hydroxypalmitoyl-[acyl-carrier protein] => trans-Hexadec-2-enoyl-[acp]. (3R)-3-Hydroxypalmitoyl-[acyl-carrier protein] <=> trans-Hexadec-2-enoyl-[acp] + H2O (R04544, EC 4.2.1.59). Catalysed by 3-hydroxyacyl-[acyl-carrier-protein] dehydratase: RD110_19755.
(28) trans-Hexadec-2-enoyl-[acp] => Hexadecanoyl-[acp]. Hexadecanoyl-[acp] + NAD+ <=> trans-Hexadec-2-enoyl-[acp] + NADH + H+ (R04969, EC 1.3.1.9). Catalysed by enoyl-[acyl-carrier protein] reductase I: RD110_14510. Alternatively: Hexadecanoyl-[acp] + NADP+ <=> trans-Hexadec-2-enoyl-[acp] + NADPH + H+ (R04970, EC 1.3.1.10). Catalysed by enoyl-[acyl-carrier protein] reductase I: RD110_14510.

beta-Oxidation (module M00087, complete in this genome)
(1) Palmitoyl-CoA => trans-Hexadec-2-enoyl-CoA. Palmitoyl-CoA + FAD <=> trans-Hexadec-2-enoyl-CoA + FADH2 (R01279, EC 1.3.8.7, 1.3.8.8). Catalysed by acyl-CoA dehydrogenase: RD110_01570, RD110_16085, RD110_19975; long-chain-acyl-CoA dehydrogenase: RD110_26270.
(2) trans-Hexadec-2-enoyl-CoA <=> (S)-3-Hydroxyhexadecanoyl-CoA. (S)-3-Hydroxyhexadecanoyl-CoA <=> trans-Hexadec-2-enoyl-CoA + H2O (R04738, EC 4.2.1.17). Catalysed by enoyl-CoA hydratase: RD110_21815; 3-hydroxyacyl-CoA dehydrogenase / enoyl-CoA hydratase / 3-hydroxybutyryl-CoA epimerase: RD110_26280; 3-hydroxyacyl-CoA dehydrogenase / enoyl-CoA hydratase / 3-hydroxybutyryl-CoA epimerase / enoyl-CoA isomerase: RD110_26285.
(3) (S)-3-Hydroxyhexadecanoyl-CoA <=> 3-Oxopalmitoyl-CoA. (S)-3-Hydroxyhexadecanoyl-CoA + NAD+ <=> 3-Oxopalmitoyl-CoA + NADH + H+ (R04737, EC 1.1.1.35). Catalysed by 3-hydroxyacyl-CoA dehydrogenase / enoyl-CoA hydratase / 3-hydroxybutyryl-CoA epimerase: RD110_26280; 3-hydroxyacyl-CoA dehydrogenase / enoyl-CoA hydratase / 3-hydroxybutyryl-CoA epimerase / enoyl-CoA isomerase: RD110_26285; 3-hydroxyacyl-CoA dehydrogenase: RD110_04450, RD110_14115.
(4) 3-Oxopalmitoyl-CoA <=> Tetradecanoyl-CoA + Acetyl-CoA. Tetradecanoyl-CoA + Acetyl-CoA <=> CoA + 3-Oxopalmitoyl-CoA (R03991, EC 2.3.1.16). Catalysed by acetyl-CoA acyltransferase: RD110_14110, RD110_26295, RD110_04455, RD110_26450.
(5) Tetradecanoyl-CoA => trans-Tetradec-2-enoyl-CoA. Tetradecanoyl-CoA + FAD <=> trans-Tetradec-2-enoyl-CoA + FADH2 (R03990, EC 1.3.8.7, 1.3.8.8). Catalysed by acyl-CoA dehydrogenase: RD110_01570, RD110_16085, RD110_19975; long-chain-acyl-CoA dehydrogenase: RD110_26270.
(6) trans-Tetradec-2-enoyl-CoA <=> (S)-3-Hydroxytetradecanoyl-CoA. (S)-3-Hydroxytetradecanoyl-CoA <=> trans-Tetradec-2-enoyl-CoA + H2O (R04740, EC 4.2.1.17). Catalysed by enoyl-CoA hydratase: RD110_21815; 3-hydroxyacyl-CoA dehydrogenase / enoyl-CoA hydratase / 3-hydroxybutyryl-CoA epimerase: RD110_26280; 3-hydroxyacyl-CoA dehydrogenase / enoyl-CoA hydratase / 3-hydroxybutyryl-CoA epimerase / enoyl-CoA isomerase: RD110_26285.
(7) (S)-3-Hydroxytetradecanoyl-CoA <=> 3-Oxotetradecanoyl-CoA. (S)-3-Hydroxytetradecanoyl-CoA + NAD+ <=> 3-Oxotetradecanoyl-CoA + NADH (R04739, EC 1.1.1.35). Catalysed by 3-hydroxyacyl-CoA dehydrogenase / enoyl-CoA hydratase / 3-hydroxybutyryl-CoA epimerase: RD110_26280; 3-hydroxyacyl-CoA dehydrogenase / enoyl-CoA hydratase / 3-hydroxybutyryl-CoA epimerase / enoyl-CoA isomerase: RD110_26285; 3-hydroxyacyl-CoA dehydrogenase: RD110_04450, RD110_14115.
(8) 3-Oxotetradecanoyl-CoA <=> Lauroyl-CoA + Acetyl-CoA. Lauroyl-CoA + Acetyl-CoA <=> CoA + 3-Oxotetradecanoyl-CoA (R03858, EC 2.3.1.16). Catalysed by acetyl-CoA acyltransferase: RD110_14110, RD110_26295, RD110_04455, RD110_26450.
(9) Lauroyl-CoA => 2-trans-Dodecenoyl-CoA. Lauroyl-CoA + FAD <=> 2-trans-Dodecenoyl-CoA + FADH2 (R03857, EC 1.3.8.7, 1.3.8.8). Catalysed by acyl-CoA dehydrogenase: RD110_01570, RD110_16085, RD110_19975; long-chain-acyl-CoA dehydrogenase: RD110_26270.
(10) 2-trans-Dodecenoyl-CoA <=> (S)-3-Hydroxydodecanoyl-CoA. (S)-3-Hydroxydodecanoyl-CoA <=> 2-trans-Dodecenoyl-CoA + H2O (R04170, EC 4.2.1.17). Catalysed by enoyl-CoA hydratase: RD110_21815; 3-hydroxyacyl-CoA dehydrogenase / enoyl-CoA hydratase / 3-hydroxybutyryl-CoA epimerase: RD110_26280; 3-hydroxyacyl-CoA dehydrogenase / enoyl-CoA hydratase / 3-hydroxybutyryl-CoA epimerase / enoyl-CoA isomerase: RD110_26285.
(11) (S)-3-Hydroxydodecanoyl-CoA <=> 3-Oxododecanoyl-CoA. (S)-3-Hydroxydodecanoyl-CoA + NAD+ <=> 3-Oxododecanoyl-CoA + NADH + H+ (R04741, EC 1.1.1.35). Catalysed by 3-hydroxyacyl-CoA dehydrogenase / enoyl-CoA hydratase / 3-hydroxybutyryl-CoA epimerase: RD110_26280; 3-hydroxyacyl-CoA dehydrogenase / enoyl-CoA hydratase / 3-hydroxybutyryl-CoA epimerase / enoyl-CoA isomerase: RD110_26285; 3-hydroxyacyl-CoA dehydrogenase: RD110_04450, RD110_14115.
(12) 3-Oxododecanoyl-CoA <=> Decanoyl-CoA + Acetyl-CoA. Decanoyl-CoA + Acetyl-CoA <=> CoA + 3-Oxododecanoyl-CoA (R04742, EC 2.3.1.16). Catalysed by acetyl-CoA acyltransferase: RD110_14110, RD110_26295, RD110_04455, RD110_26450.
(13) Decanoyl-CoA => trans-Dec-2-enoyl-CoA. Decanoyl-CoA + FAD <=> trans-Dec-2-enoyl-CoA + FADH2 (R04754, EC 1.3.8.7, 1.3.8.8). Catalysed by acyl-CoA dehydrogenase: RD110_01570, RD110_16085, RD110_19975; long-chain-acyl-CoA dehydrogenase: RD110_26270.
(14) trans-Dec-2-enoyl-CoA <=> (S)-Hydroxydecanoyl-CoA. (S)-Hydroxydecanoyl-CoA <=> trans-Dec-2-enoyl-CoA + H2O (R04744, EC 4.2.1.17). Catalysed by enoyl-CoA hydratase: RD110_21815; 3-hydroxyacyl-CoA dehydrogenase / enoyl-CoA hydratase / 3-hydroxybutyryl-CoA epimerase: RD110_26280; 3-hydroxyacyl-CoA dehydrogenase / enoyl-CoA hydratase / 3-hydroxybutyryl-CoA epimerase / enoyl-CoA isomerase: RD110_26285.
(15) (S)-Hydroxydecanoyl-CoA <=> 3-Oxodecanoyl-CoA. (S)-Hydroxydecanoyl-CoA + NAD+ <=> 3-Oxodecanoyl-CoA + NADH + H+ (R04743, EC 1.1.1.35). Catalysed by 3-hydroxyacyl-CoA dehydrogenase: RD110_04450, RD110_14115.
(16) 3-Oxodecanoyl-CoA <=> Octanoyl-CoA + Acetyl-CoA. Octanoyl-CoA + Acetyl-CoA <=> CoA + 3-Oxodecanoyl-CoA (R03778, EC 2.3.1.16). Catalysed by acetyl-CoA acyltransferase: RD110_14110, RD110_26295, RD110_04455, RD110_26450.
(17) Octanoyl-CoA => trans-Oct-2-enoyl-CoA. Octanoyl-CoA + FAD <=> trans-Oct-2-enoyl-CoA + FADH2 (R03777, EC 1.3.8.7, 1.3.8.8). Catalysed by acyl-CoA dehydrogenase: RD110_01570, RD110_16085, RD110_19975; long-chain-acyl-CoA dehydrogenase: RD110_26270.
(18) trans-Oct-2-enoyl-CoA <=> (S)-3-Hydroxyoctanoyl-CoA. (S)-3-Hydroxyoctanoyl-CoA <=> trans-Oct-2-enoyl-CoA + H2O (R04746, EC 4.2.1.17). Catalysed by enoyl-CoA hydratase: RD110_21815; 3-hydroxyacyl-CoA dehydrogenase / enoyl-CoA hydratase / 3-hydroxybutyryl-CoA epimerase: RD110_26280; 3-hydroxyacyl-CoA dehydrogenase / enoyl-CoA hydratase / 3-hydroxybutyryl-CoA epimerase / enoyl-CoA isomerase: RD110_26285.
(19) (S)-3-Hydroxyoctanoyl-CoA <=> 3-Oxooctanoyl-CoA. (S)-3-Hydroxyoctanoyl-CoA + NAD+ <=> 3-Oxooctanoyl-CoA + NADH + H+ (R04745, EC 1.1.1.35). Catalysed by 3-hydroxyacyl-CoA dehydrogenase / enoyl-CoA hydratase / 3-hydroxybutyryl-CoA epimerase: RD110_26280; 3-hydroxyacyl-CoA dehydrogenase / enoyl-CoA hydratase / 3-hydroxybutyryl-CoA epimerase / enoyl-CoA isomerase: RD110_26285; 3-hydroxyacyl-CoA dehydrogenase: RD110_04450, RD110_14115.
(20) 3-Oxooctanoyl-CoA <=> Hexanoyl-CoA + Acetyl-CoA. Hexanoyl-CoA + Acetyl-CoA <=> CoA + 3-Oxooctanoyl-CoA (R04747, EC 2.3.1.16). Catalysed by acetyl-CoA acyltransferase: RD110_14110, RD110_26295, RD110_04455, RD110_26450.
(21) Hexanoyl-CoA => trans-Hex-2-enoyl-CoA. Hexanoyl-CoA + FAD <=> trans-Hex-2-enoyl-CoA + FADH2 (R04751, EC 1.3.8.1, 1.3.8.7, 1.3.8.8). Catalysed by butyryl-CoA dehydrogenase: RD110_23115; acyl-CoA dehydrogenase: RD110_01570, RD110_16085, RD110_19975; long-chain-acyl-CoA dehydrogenase: RD110_26270.
(22) trans-Hex-2-enoyl-CoA <=> (S)-Hydroxyhexanoyl-CoA. (S)-Hydroxyhexanoyl-CoA <=> trans-Hex-2-enoyl-CoA + H2O (R04749, EC 4.2.1.17). Catalysed by enoyl-CoA hydratase: RD110_21815; 3-hydroxyacyl-CoA dehydrogenase / enoyl-CoA hydratase / 3-hydroxybutyryl-CoA epimerase: RD110_26280; 3-hydroxyacyl-CoA dehydrogenase / enoyl-CoA hydratase / 3-hydroxybutyryl-CoA epimerase / enoyl-CoA isomerase: RD110_26285.
(23) (S)-Hydroxyhexanoyl-CoA <=> 3-Oxohexanoyl-CoA. (S)-Hydroxyhexanoyl-CoA + NAD+ <=> 3-Oxohexanoyl-CoA + NADH + H+ (R04748, EC 1.1.1.35). Catalysed by 3-hydroxyacyl-CoA dehydrogenase / enoyl-CoA hydratase / 3-hydroxybutyryl-CoA epimerase: RD110_26280; 3-hydroxyacyl-CoA dehydrogenase / enoyl-CoA hydratase / 3-hydroxybutyryl-CoA epimerase / enoyl-CoA isomerase: RD110_26285; 3-hydroxyacyl-CoA dehydrogenase: RD110_04450, RD110_14115.
(24) 3-Oxohexanoyl-CoA <=> Butanoyl-CoA + Acetyl-CoA. Acetyl-CoA + Butanoyl-CoA <=> CoA + 3-Oxohexanoyl-CoA (R01177, EC 2.3.1.16, 2.3.1.9). Catalysed by acetyl-CoA C-acetyltransferase: RD110_06375, RD110_12360, RD110_14110, RD110_23215, RD110_26275, RD110_26295, RD110_26305; acetyl-CoA acyltransferase: RD110_14110, RD110_26295, RD110_04455, RD110_26450.
(25) Butanoyl-CoA <=> Crotonoyl-CoA. Butanoyl-CoA + FAD <=> FADH2 + Crotonoyl-CoA (R01175, EC 1.3.8.1, 1.3.8.7). Catalysed by butyryl-CoA dehydrogenase: RD110_23115; acyl-CoA dehydrogenase: RD110_01570, RD110_16085, RD110_19975.
(26) Crotonoyl-CoA <=> (S)-3-Hydroxybutanoyl-CoA. (S)-3-Hydroxybutanoyl-CoA <=> Crotonoyl-CoA + H2O (R03026, EC 4.2.1.17). Catalysed by enoyl-CoA hydratase: RD110_21815; 3-hydroxyacyl-CoA dehydrogenase / enoyl-CoA hydratase / 3-hydroxybutyryl-CoA epimerase: RD110_26280; 3-hydroxyacyl-CoA dehydrogenase / enoyl-CoA hydratase / 3-hydroxybutyryl-CoA epimerase / enoyl-CoA isomerase: RD110_26285.
(27) (S)-3-Hydroxybutanoyl-CoA <=> Acetoacetyl-CoA. (S)-3-Hydroxybutanoyl-CoA + NAD+ <=> Acetoacetyl-CoA + NADH + H+ (R01975, EC 1.1.1.35). Catalysed by 3-hydroxyacyl-CoA dehydrogenase / enoyl-CoA hydratase / 3-hydroxybutyryl-CoA epimerase: RD110_26280; 3-hydroxyacyl-CoA dehydrogenase / enoyl-CoA hydratase / 3-hydroxybutyryl-CoA epimerase / enoyl-CoA isomerase: RD110_26285; 3-hydroxyacyl-CoA dehydrogenase: RD110_04450, RD110_14115.
(28) Acetoacetyl-CoA <=> Acetyl-CoA. 2 Acetyl-CoA <=> CoA + Acetoacetyl-CoA (R00238, EC 2.3.1.16, 2.3.1.9). Catalysed by acetyl-CoA C-acetyltransferase: RD110_06375, RD110_12360, RD110_14110, RD110_23215, RD110_26275, RD110_26295, RD110_26305; acetyl-CoA acyltransferase: RD110_14110, RD110_26295, RD110_04455, RD110_26450.

Fatty acid biosynthesis, initiation (module M00082, complete in this genome)
(1) Acetyl-CoA => Malonyl-CoA. ATP + Acetyl-CoA + HCO3- <=> ADP + Orthophosphate + Malonyl-CoA (R00742, EC 6.4.1.2). Catalysed by acetyl-CoA carboxylase, biotin carboxylase subunit: RD110_09695, RD110_23005; acetyl-CoA carboxylase carboxyl transferase subunit alpha: RD110_12215; acetyl-CoA carboxylase carboxyl transferase subunit beta: RD110_07105; acetyl-CoA carboxylase biotin carboxyl carrier protein: RD110_09680, RD110_09700, RD110_23010.
(2) Malonyl-CoA => Malonyl-[acyl-carrier protein]. Malonyl-CoA + Acyl-carrier protein <=> CoA + Malonyl-[acyl-carrier protein] (R01626, EC 2.3.1.39). Catalysed by [acyl-carrier-protein] S-malonyltransferase: RD110_06950, RD110_10420.
(3) From the substrate of step 1: Acetyl-CoA => Acetyl-[acyl-carrier protein]. Reaction R01624. No gene is listed for this step.
(4) Acetyl-[acyl-carrier protein] + Malonyl-[acyl-carrier protein] => Acetoacetyl-[acp]. Reaction R04355 (RD110_06965), as in step 1 of module M00083.
  Alternative to steps 3-4: Acetyl-CoA + Malonyl-[acyl-carrier protein] => Acetoacetyl-[acp]. Acetyl-CoA + Malonyl-[acyl-carrier protein] <=> Acetoacetyl-[acp] + CoA + CO2 (R10707, EC 2.3.1.180). Catalysed by 3-oxoacyl-[acyl-carrier-protein] synthase III: RD110_06945.

Further reactions
  Hexadecanoic acid => Palmitoyl-CoA. ATP + Hexadecanoic acid + CoA <=> AMP + Palmitoyl-CoA + Diphosphate (R01280, EC 6.2.1.3). Catalysed by long-chain-fatty-acid---CoA ligase: RD110_04185, RD110_06750, RD110_25205.
  Hexadecanoyl-[acp] => 3-Oxostearoyl-[acp]. Hexadecanoyl-[acp] + Malonyl-[acyl-carrier protein] <=> 3-Oxostearoyl-[acp] + Acyl-carrier protein + CO2 (R07762, EC 2.3.1.179). Catalysed by 3-oxoacyl-[acyl-carrier-protein] synthase II: RD110_06965.
  3-Oxostearoyl-[acp] => (3R)-3-Hydroxyoctadecanoyl-[acyl-carrier protein]. 3-Oxostearoyl-[acp] + NADPH + H+ <=> (3R)-3-Hydroxyoctadecanoyl-[acyl-carrier protein] + NADP+ (R07763, EC 1.1.1.100). Catalysed by 3-oxoacyl-[acyl-carrier protein] reductase: RD110_00060, RD110_02510, fabG, RD110_05585, RD110_06255, RD110_10375, RD110_11790, RD110_13250, RD110_17645, RD110_24515, RD110_24645.
  (3R)-3-Hydroxyoctadecanoyl-[acyl-carrier protein] => (2E)-Octadecenoyl-[acp]. (3R)-3-Hydroxyoctadecanoyl-[acyl-carrier protein] <=> (2E)-Octadecenoyl-[acp] + H2O (R07764, EC 2.3.1.-, 4.2.1.-). Catalysed by 3-hydroxyacyl-[acyl-carrier-protein] dehydratase: RD110_19755.
  (2E)-Octadecenoyl-[acp] => Octadecanoyl-[acyl-carrier protein]. (2E)-Octadecenoyl-[acp] + NADH + H+ <=> Octadecanoyl-[acyl-carrier protein] + NAD+ (R07765, EC 1.3.1.9). Catalysed by enoyl-[acyl-carrier protein] reductase I: RD110_14510.
  Links Stearoyl-CoA and Oleoyl-CoA. Stearoyl-CoA + 2 Ferrocytochrome b5 + Oxygen + 2 H+ <=> Oleoyl-CoA + 2 Ferricytochrome b5 + 2 H2O (R02222, EC 1.14.19.1). Catalysed by stearoyl-CoA desaturase (Delta-9 desaturase): RD110_19200.

Modules complete in this genome
  beta-Oxidation, acyl-CoA synthesis (M00086)
  Fatty acid biosynthesis, initiation (M00082)
  Fatty acid biosynthesis, elongation (M00083)
  beta-Oxidation (M00087)

Related pathways
  Citrate cycle (TCA cycle)
